Pentose phosphate pathway in an organism or community that the file does not name
Subsystem of P3_C1 (Mvgnu/glyclact), a genome-scale metabolic model of an organism or community that the file does not name. It holds 12 reactions and 11 genes.
The model file names no subsystems; reactions are grouped by the subsystem or pathway that their identifiers have in BiGG, VMH, KEGG or MetaCyc, so a group may be only a fragment of its pathway.

1. 2-dehydro-3-deoxy-phosphogluconate aldolase (EDA), EC 4.1.2.14, 4.1.2.55
   2-Dehydro-3-deoxy-D-gluconate 6-phosphate => Glyceraldehyde 3-phosphate + Pyruvate  (cytosol)
   Genes: JPAIHIEJ_00795
   Rhea 17089, 17090; KEGG R05605; MetaNetX MNXR97897

2. Transaldolase (TALA), EC 2.2.1.2
   Glyceraldehyde 3-phosphate + Sedoheptulose 7-phosphate <=> D-Erythrose 4-phosphate + D-Fructose 6-phosphate  (cytosol)
   Rhea 17053, 17054; KEGG R01827; MetaNetX MNXR104715

3. Transketolase (TKT2), EC 2.2.1.1
   D-Erythrose 4-phosphate + D-Xylulose 5-phosphate <=> D-Fructose 6-phosphate + Glyceraldehyde 3-phosphate  (cytosol)
   Genes: JPAIHIEJ_00791
   Rhea 27626, 27627; KEGG R01830; MetaNetX MNXR104869

4. Transketolase (TKT1), EC 2.2.1.1
   Alpha-D-Ribose 5-phosphate + D-Xylulose 5-phosphate <=> Glyceraldehyde 3-phosphate + Sedoheptulose 7-phosphate  (cytosol)
   Genes: JPAIHIEJ_00791
   MetaNetX MNXR104868

5. G6PDH1, EC 1.1.1.363, 1.1.1.388
   D-Glucose 6-phosphate + Nicotinamide adenine dinucleotide => 6-phospho-D-glucono-1,5-lactone + H+ + Nicotinamide adenine dinucleotide - reduced  (cytosol)
   Rhea 38215, 38216; KEGG R10520; MetaNetX MNXR99906

6. Glucose 6-phosphate dehydrogenase (G6PDH2r), EC 1.1.1.363, 1.1.1.49
   D-Glucose 6-phosphate + Nicotinamide adenine dinucleotide phosphate <=> 6-phospho-D-glucono-1,5-lactone + H+ + Nicotinamide adenine dinucleotide phosphate - reduced  (cytosol)
   Genes: JPAIHIEJ_01999
   Rhea 15841, 15842; KEGG R00835; MetaNetX MNXR99907

7. 6-phosphogluconolactonase (PGL), EC 3.1.1.31
   6-phospho-D-glucono-1,5-lactone + H2O => 6-Phospho-D-gluconate + H+  (cytosol)
   Genes: JPAIHIEJ_02457
   Rhea 12556, 12557; KEGG R02035; MetaNetX MNXR102539

8. Phosphogluconate dehydrogenase (GND), EC 1.1.1.351, 1.1.1.44
   6-Phospho-D-gluconate + Nicotinamide adenine dinucleotide phosphate => CO2 + Nicotinamide adenine dinucleotide phosphate - reduced + D-Ribulose 5-phosphate  (cytosol)
   Genes: JPAIHIEJ_01745 or JPAIHIEJ_01930
   Rhea 10116, 10117; KEGG R01528; MetaNetX MNXR100389

9. Ribulose 5-phosphate 3-epimerase (RPE), EC 5.1.3.1
   D-Ribulose 5-phosphate <=> D-Xylulose 5-phosphate  (cytosol)
   Genes: JPAIHIEJ_00995
   Rhea 13677, 13678; KEGG R01529; MetaNetX MNXR104083

10. Phosphoketolase (xylulose-5-phosphate utilizing) (PKETX)
   Phosphate + D-Xylulose 5-phosphate => Acetyl phosphate + Glyceraldehyde 3-phosphate + H2O  (cytosol)
   Genes: JPAIHIEJ_01651

11. Ribose-5-phosphate isomerase (RPI), EC 5.3.1.6
   Alpha-D-Ribose 5-phosphate <=> D-Ribulose 5-phosphate  (cytosol)
   Genes: JPAIHIEJ_02010 or JPAIHIEJ_02104
   MetaNetX MNXR104084

12. Glucose 6 phosphate isomerase (G6PI), EC 5.1.3.15, 5.3.1.9
   D-Glucose 6-phosphate <=> Beta D glucose 6 phosphate  (cytosol)
   Genes: JPAIHIEJ_02472
   MetaNetX MNXR99909

Genes: JPAIHIEJ_00795, JPAIHIEJ_01999, JPAIHIEJ_02472, JPAIHIEJ_01745, JPAIHIEJ_01930, JPAIHIEJ_02457, JPAIHIEJ_01651, JPAIHIEJ_00995, JPAIHIEJ_02010, JPAIHIEJ_02104, JPAIHIEJ_00791